Metabolic pathways - Kosakonia oryzendophytica (part 5 of 8)
KEGG pathway koo01100
Organism: Kosakonia oryzendophytica (Prokaryotes > Bacteria > Enterobacteria > Kosakonia)
Derived from the reference map by orthology, which does not show that the pathway is active here.
Only part of this genome's gene assignments is listed here.

Methionine salvage pathway (module M00034, partly present):
- Alternative to steps 4-5: 5'-Methylthioadenosine <=> S-Methyl-5-thio-D-ribose 1-phosphate. 5'-Methylthioadenosine + Orthophosphate <=> Adenine + S-Methyl-5-thio-D-ribose 1-phosphate (R01402, EC 2.4.2.28). Catalysed by purine-nucleoside/S-methyl-5'-thioadenosine phosphorylase / adenosine deaminase: yfiH (O9K67_06300).
6) S-Methyl-5-thio-D-ribose 1-phosphate <=> S-Methyl-5-thio-D-ribulose 1-phosphate. Reaction R04420.
7) S-Methyl-5-thio-D-ribulose 1-phosphate <=> 2,3-Diketo-5-methylthiopentyl-1-phosphate. Reaction R07392.
8) 2,3-Diketo-5-methylthiopentyl-1-phosphate <=> 2-Hydroxy-3-keto-5-methylthiopentenyl-1-phosphate. Reaction R07393.
9) 2-Hydroxy-3-keto-5-methylthiopentenyl-1-phosphate <=> 1,2-Dihydroxy-5-(methylthio)pent-1-en-3-one. Reaction R07394.
- Alternative to steps 8-9: 2,3-Diketo-5-methylthiopentyl-1-phosphate <=> 1,2-Dihydroxy-5-(methylthio)pent-1-en-3-one. 2,3-Diketo-5-methylthiopentyl-1-phosphate + H2O <=> 1,2-Dihydroxy-5-(methylthio)pent-1-en-3-one + Orthophosphate (R07395, EC 3.1.3.77). Catalysed by enolase-phosphatase E1: mtnC (O9K67_17650).
10) 1,2-Dihydroxy-5-(methylthio)pent-1-en-3-one <=> 4-Methylthio-2-oxobutanoic acid. Reaction R07364.
11) 4-Methylthio-2-oxobutanoic acid <=> L-Methionine. 4-Methylthio-2-oxobutanoic acid + L-Glutamate <=> L-Methionine + 2-Oxoglutarate (R07396, EC 2.6.1.57). Catalysed by aromatic-amino-acid transaminase: tyrB.

Methylcitrate cycle (module M00982, partly present):
1) Oxaloacetate + Propanoyl-CoA <=> 2-Methylcitrate. Reaction R00931.
2) 2-Methylcitrate <=> 2-Methyl-trans-aconitate. Reaction R11263.
3) 2-Methyl-trans-aconitate <=> (Z)-But-2-ene-1,2,3-tricarboxylate. Reaction R11264.
4) (Z)-But-2-ene-1,2,3-tricarboxylate <=> (2S,3R)-3-Hydroxybutane-1,2,3-tricarboxylate. (2S,3R)-3-Hydroxybutane-1,2,3-tricarboxylate <=> (Z)-But-2-ene-1,2,3-tricarboxylate + H2O (R04425, EC 4.2.1.99). Catalysed by aconitate hydratase 2 / 2-methylisocitrate dehydratase: acnB; aconitate hydratase A / 2-methylisocitrate dehydratase: acnA.
5) (2S,3R)-3-Hydroxybutane-1,2,3-tricarboxylate <=> Succinate. (2S,3R)-3-Hydroxybutane-1,2,3-tricarboxylate <=> Pyruvate + Succinate (R00409, EC 4.1.3.30). Catalysed by isocitrate/methylisocitrate lyase: aceA.
6) Succinate <=> Fumarate. Reaction R02164 (sdhA, sdhB, sdhC, sdhD, frdA, O9K67_22415, frdC, frdD), as in step 5 of module M00011.
7) Fumarate <=> (S)-Malate. Reaction R01082 (fumD, fumA, fumC), as in step 6 of module M00011.
8) (S)-Malate <=> Oxaloacetate. Reaction R00342 (mdh), as in step 7 of module M00011. Alternatively: Reaction R00361 (mqo), as in step 7 of module M00011.

Cysteine biosynthesis, methionine => cysteine (module M00609, partly present):
1) L-Methionine <=> S-Adenosyl-L-methionine. Reaction R00177 (metK), as in step 1 of module M00034.
2) S-Adenosyl-L-methionine <=> S-Adenosyl-L-homocysteine. Reaction R10404.
3) S-Adenosyl-L-homocysteine <=> S-Ribosyl-L-homocysteine. S-Adenosyl-L-homocysteine + H2O <=> S-Ribosyl-L-homocysteine + Adenine (R00194, EC 3.2.2.9). Catalysed by adenosylhomocysteine nucleosidase: mtnN.
4) S-Ribosyl-L-homocysteine <=> L-Homocysteine. S-Ribosyl-L-homocysteine <=> (S)-4,5-Dihydroxypentane-2,3-dione + L-Homocysteine (R01291, EC 4.4.1.21). Catalysed by S-ribosylhomocysteine lyase: luxS (O9K67_05405).
5) L-Homocysteine <=> L-Cystathionine. Reaction R10305.
6) L-Cystathionine <=> L-Cysteine. L-Cystathionine + H2O <=> L-Cysteine + Ammonia + 2-Oxobutanoate (R01001, EC 4.4.1.1). Catalysed by cystathionine gamma-lyase: O9K67_04435.

Adenine ribonucleotide degradation, AMP => Urate (module M00958, partly present):
1) AMP <=> IMP. Reaction R00181.
2) IMP <=> Inosine. IMP + H2O <=> Inosine + Orthophosphate (R01126, EC 3.1.3.5, 3.1.3.-). Catalysed by 5'-nucleotidase: O9K67_17370; 5'/3'-nucleotidase: surE (O9K67_04785), surE (O9K67_08280); GMP/IMP 5'-nucleotidase: yrfG (O9K67_01990).
3) From the substrate of step 1: AMP <=> Adenosine. AMP + H2O <=> Adenosine + Orthophosphate (R00183, EC 3.1.3.5). Catalysed by 5'-nucleotidase: O9K67_17370; 5'/3'-nucleotidase: surE.
4) Adenosine <=> Inosine. Adenosine + H2O <=> Inosine + Ammonia (R01560, EC 3.5.4.4). Catalysed by adenosine deaminase: add (O9K67_07170), add (O9K67_13715); purine-nucleoside/S-methyl-5'-thioadenosine phosphorylase / adenosine deaminase: yfiH.
5) Inosine <=> Hypoxanthine. Inosine + Orthophosphate <=> Hypoxanthine + alpha-D-Ribose 1-phosphate (R01863, EC 2.4.2.1). Catalysed by purine-nucleoside phosphorylase: deoD (O9K67_21110); purine-nucleoside/S-methyl-5'-thioadenosine phosphorylase / adenosine deaminase: yfiH; purine/pyrimidine-nucleoside phosphorylase: ppnP (O9K67_19465).
6) Hypoxanthine <=> Xanthine. Reaction R01768 or R01769.
7) Xanthine <=> Urate. Reaction R02103 or R02107.

GABA (gamma-Aminobutyrate) shunt (module M00027, partly present):
1) L-Glutamate <=> 4-Aminobutanoate. Reaction R00261.
2) 4-Aminobutanoate <=> Succinate semialdehyde. 4-Aminobutanoate + 2-Oxoglutarate <=> Succinate semialdehyde + L-Glutamate (R01648, EC 2.6.1.19). Catalysed by 4-aminobutyrate aminotransferase: O9K67_01730.
3) Succinate semialdehyde <=> Succinate. Succinate semialdehyde + NAD+ + H2O <=> Succinate + NADH + H+ (R00713, EC 1.2.1.16, 1.2.1.24). Catalysed by succinate-semialdehyde dehydrogenase / glutarate-semialdehyde dehydrogenase: O9K67_02705; succinate-semialdehyde dehydrogenase: sad (O9K67_13130). Alternatively: Succinate semialdehyde + NADP+ + H2O <=> Succinate + NADPH + H+ (R00714, EC 1.2.1.16, 1.2.1.79). Catalysed by succinate-semialdehyde dehydrogenase / glutarate-semialdehyde dehydrogenase: O9K67_02705; succinate-semialdehyde dehydrogenase: sad.

Glucuronate degradation, glucuronate => pyruvate + glyceraldehyde-3P (module M00061, partly present):
1) D-Glucuronate <=> D-Fructuronate (R01482, EC 5.3.1.12). Catalysed by glucuronate isomerase: uxaC (O9K67_03220), uxaC (O9K67_13310).
2) D-Fructuronate <=> D-Mannonate. Reaction R02454.
3) D-Mannonate <=> 2-Dehydro-3-deoxy-D-gluconate. D-Mannonate <=> 2-Dehydro-3-deoxy-D-gluconate + H2O (R05606, EC 4.2.1.8). Catalysed by mannonate dehydratase: uxuA (O9K67_08120).
4) 2-Dehydro-3-deoxy-D-gluconate <=> 2-Dehydro-3-deoxy-6-phospho-D-gluconate. Reaction R01541.
5) 2-Dehydro-3-deoxy-6-phospho-D-gluconate <=> Pyruvate + D-Glyceraldehyde 3-phosphate. Reaction R05605 (kdgA), as in step 4 of module M00008.

C1-unit interconversion, prokaryotes (module M00140, partly present):
1) Tetrahydrofolate <=> 5,10-Methylenetetrahydrofolate. 5,10-Methylenetetrahydrofolate + Glycine + H2O <=> Tetrahydrofolate + L-Serine (R00945, EC 2.1.2.1). Catalysed by glycine hydroxymethyltransferase: glyA (O9K67_06510).
2) 5,10-Methylenetetrahydrofolate <=> 5,10-Methenyltetrahydrofolate. 5,10-Methylenetetrahydrofolate + NADP+ <=> 5,10-Methenyltetrahydrofolate + NADPH (R01220, EC 1.5.1.5). Catalysed by methylenetetrahydrofolate dehydrogenase (NADP+) / methenyltetrahydrofolate cyclohydrolase: folD (O9K67_18715).
3) 5,10-Methenyltetrahydrofolate <=> 10-Formyltetrahydrofolate. 5,10-Methenyltetrahydrofolate + H2O <=> 10-Formyltetrahydrofolate + H+ (R01655, EC 3.5.4.9). Catalysed by methylenetetrahydrofolate dehydrogenase (NADP+) / methenyltetrahydrofolate cyclohydrolase: folD.
4) 10-Formyltetrahydrofolate <=> Tetrahydrofolate. Reaction R00943.

Isoleucine biosynthesis, pyruvate => 2-oxobutanoate (module M00535, partly present):
1) Pyruvate <=> (R)-2-Methylmalate. Reaction R07399.
2) (R)-2-Methylmalate <=> 2-Methylmaleate. (R)-2-Methylmalate <=> 2-Methylmaleate + H2O (R03896, EC 4.2.1.35). Catalysed by 3-isopropylmalate/(R)-2-methylmalate dehydratase large subunit: leuC; 3-isopropylmalate/(R)-2-methylmalate dehydratase small subunit: leuD.
3) 2-Methylmaleate <=> D-erythro-3-Methylmalate. 2-Methylmaleate + H2O <=> D-erythro-3-Methylmalate (R03898, EC 4.2.1.35). Catalysed by 3-isopropylmalate/(R)-2-methylmalate dehydratase large subunit: leuC; 3-isopropylmalate/(R)-2-methylmalate dehydratase small subunit: leuD.
4) D-erythro-3-Methylmalate <=> 2-Oxobutanoate. 2-Oxobutanoate + CO2 + NADH + H+ <=> D-erythro-3-Methylmalate + NAD+ (R00994, EC 1.1.1.85). Catalysed by 3-isopropylmalate dehydrogenase: leuB.

dTDP-L-Rha biosynthesis, Glc-1P => dTDP-L-Rha (module M00793, partly present):
1) D-Glucose 1-phosphate <=> dTDP-glucose. dTTP + D-Glucose 1-phosphate <=> Diphosphate + dTDP-glucose (R02328, EC 2.7.7.24). Catalysed by glucose-1-phosphate thymidylyltransferase: rfbA (O9K67_08640).
2) dTDP-glucose <=> dTDP-4-oxo-6-deoxy-D-glucose. Reaction R06513.
3) dTDP-4-oxo-6-deoxy-D-glucose <=> dTDP-4-dehydro-beta-L-rhamnose (R06514, EC 5.1.3.13). Catalysed by dTDP-4-dehydrorhamnose 3,5-epimerase: rfbC (O9K67_08650).
4) dTDP-4-dehydro-beta-L-rhamnose <=> dTDP-L-rhamnose. dTDP-L-rhamnose + NADP+ <=> dTDP-4-dehydro-beta-L-rhamnose + NADPH + H+ (R02777, EC 1.1.1.133). Catalysed by dTDP-4-dehydrorhamnose reductase: rfbD (O9K67_08645).

Guanine ribonucleotide degradation, GMP => Urate (module M00959, partly present):
1) GMP <=> Guanosine. GMP + H2O <=> Guanosine + Orthophosphate (R01227, EC 3.1.3.5, 3.1.3.-). Catalysed by 5'-nucleotidase: O9K67_17370; 5'/3'-nucleotidase: surE; GMP/IMP 5'-nucleotidase: yrfG.
2) Guanosine <=> Guanine. Guanosine + Orthophosphate <=> Guanine + alpha-D-Ribose 1-phosphate (R02147, EC 2.4.2.1). Catalysed by purine-nucleoside phosphorylase: deoD; purine-nucleoside/S-methyl-5'-thioadenosine phosphorylase / adenosine deaminase: yfiH; purine/pyrimidine-nucleoside phosphorylase: ppnP.
3) Guanine <=> Xanthine. Reaction R01676.
4) Xanthine <=> Urate. Reaction R02103 or R02107.

GDP-DDmanHep biosynthesis, sedoheptulose-7P => GDP-DDmanHep (module M01028, partly present):
1) Sedoheptulose 7-phosphate <=> D-glycero-alpha-D-manno-Heptose 7-phosphate (R09769, EC 5.3.1.28). Catalysed by D-sedoheptulose 7-phosphate isomerase: lpcA.
2) D-glycero-alpha-D-manno-Heptose 7-phosphate <=> D-glycero-alpha-D-manno-Heptose 1,7-bisphosphate. Reaction R09770.
3) D-glycero-alpha-D-manno-Heptose 1,7-bisphosphate <=> D-glycero-alpha-D-manno-Heptose 1-phosphate. D-glycero-alpha-D-manno-Heptose 1,7-bisphosphate + H2O <=> D-glycero-alpha-D-manno-Heptose 1-phosphate + Orthophosphate (R09771, EC 3.1.3.83). Catalysed by D-glycero-D-manno-heptose 1,7-bisphosphate phosphatase: gmhB.
4) D-glycero-alpha-D-manno-Heptose 1-phosphate <=> GDP-D-glycero-alpha-D-manno-heptose. Reaction R09772.

Further reactions:
- Acetyl-CoA <=> Malonyl-CoA. ATP + Acetyl-CoA + HCO3- <=> ADP + Orthophosphate + Malonyl-CoA (R00742, EC 6.4.1.2). Catalysed by acetyl-CoA carboxylase carboxyl transferase subunit alpha: accA (O9K67_20250); acetyl-CoA carboxylase carboxyl transferase subunit beta: accD (O9K67_07595).
- 3-Hydroxypropionyl-CoA <=> Propenoyl-CoA. 3-Hydroxypropionyl-CoA <=> Propenoyl-CoA + H2O (R03045, EC 4.2.1.17). Catalysed by 3-hydroxyacyl-CoA dehydrogenase / enoyl-CoA hydratase / 3-hydroxybutyryl-CoA epimerase: fadJ; 3-hydroxyacyl-CoA dehydrogenase / enoyl-CoA hydratase / 3-hydroxybutyryl-CoA epimerase / enoyl-CoA isomerase: fadB.
- Malonyl-CoA + Acyl-carrier protein <=> Malonyl-[acyl-carrier protein]. Malonyl-CoA + Acyl-carrier protein <=> CoA + Malonyl-[acyl-carrier protein] (R01626, EC 2.3.1.39). Catalysed by [acyl-carrier-protein] S-malonyltransferase: fabD (O9K67_15085).
- Acetaldehyde <=> Acetyl-CoA. Acetaldehyde + CoA + NAD+ <=> Acetyl-CoA + NADH + H+ (R00228, EC 1.2.1.10). Catalysed by acetaldehyde dehydrogenase / alcohol dehydrogenase: adhE (O9K67_11465).
- 3-Oxo-OPC8-CoA <=> OPC6-CoA. OPC6-CoA + Acetyl-CoA <=> CoA + 3-Oxo-OPC8-CoA (R07891, EC 2.3.1.16). Catalysed by acetyl-CoA acyltransferase: fadI, fadA.
- 3-Oxo-OPC6-CoA <=> OPC4-CoA. OPC4-CoA + Acetyl-CoA <=> CoA + 3-Oxo-OPC6-CoA (R07895, EC 2.3.1.16). Catalysed by acetyl-CoA acyltransferase: fadI, fadA.
- 3-Oxo-OPC4-CoA <=> (+)-7-Isojasmonic acid CoA. (+)-7-Isojasmonic acid CoA + Acetyl-CoA <=> CoA + 3-Oxo-OPC4-CoA (R07899, EC 2.3.1.16). Catalysed by acetyl-CoA acyltransferase: fadI, fadA.
- 2-Oxoglutarate + Acetyl-CoA <=> (R)-2-Hydroxybutane-1,2,4-tricarboxylate. Acetyl-CoA + H2O + 2-Oxoglutarate <=> (R)-2-Hydroxybutane-1,2,4-tricarboxylate + CoA (R00271, EC 2.3.3.14). Catalysed by homocitrate synthase NifV: nifV (O9K67_13015).
- 2-Oxoglutarate <=> L-Glutamate. L-Glutamate + NADP+ + H2O <=> 2-Oxoglutarate + Ammonia + NADPH + H+ (R00248, EC 1.4.1.13, 1.4.1.4). Catalysed by glutamate dehydrogenase (NADP+): gdhA (O9K67_14585); glutamate synthase (NADPH) large chain: gltB (O9K67_02780); glutamate synthase (NADPH) small chain: O9K67_02775.
- D-Erythrose 4-phosphate + Glycerone phosphate <=> Sedoheptulose 1,7-bisphosphate. Sedoheptulose 1,7-bisphosphate <=> Glycerone phosphate + D-Erythrose 4-phosphate (R01829, EC 4.1.2.13). Catalysed by fructose-bisphosphate aldolase, class II: fbaA, O9K67_22670; fructose-bisphosphate aldolase, class I: fbaB.
- Cobalt-precorrin 5A <=> Cobalt-precorrin 5B. Cobalt-precorrin 5A + H2O <=> Cobalt-precorrin 5B + Acetaldehyde (R07772, EC 3.7.1.12). Catalysed by cobalt-precorrin 5A hydrolase: cbiG (O9K67_08860).
- Cobalt-precorrin 5B <=> Cobalt-precorrin 6. Cobalt-precorrin 5B + S-Adenosyl-L-methionine <=> Cobalt-precorrin 6 + S-Adenosyl-L-homocysteine (R07773, EC 2.1.1.195). Catalysed by cobalt-precorrin-5B (C1)-methyltransferase: cbiD (O9K67_08840).
- Cobalt-precorrin 7 <=> Cobalt-precorrin 8. Cobalt-precorrin 7 + S-Adenosyl-L-methionine <=> Cobalt-precorrin 8 + S-Adenosyl-L-homocysteine (R07775, EC 2.1.1.289). Catalysed by cobalt-precorrin-7 (C5)-methyltransferase: cbiE (O9K67_08845).
- trans-Anhydromevalonate 5-phosphate <=> Isopentenyl phosphate. trans-Anhydromevalonate 5-phosphate <=> Isopentenyl phosphate + CO2 (R12895, EC 4.1.1.126). Catalysed by flavin prenyltransferase: O9K67_04245, O9K67_04810, O9K67_07620.
- 5-Oxopentanoate <=> Glutarate. 5-Oxopentanoate + NAD+ + H2O <=> Glutarate + NADH + H+ (R02401, EC 1.2.1.20). Catalysed by succinate-semialdehyde dehydrogenase / glutarate-semialdehyde dehydrogenase: O9K67_02705.
- L-Lysine <=> D-Lysine (R00460, EC 5.1.1.10). Catalysed by amino-acid racemase: O9K67_04530.
- Hydroxypyruvate <=> D-Glycerate. D-Glycerate + NAD+ <=> Hydroxypyruvate + NADH + H+ (R01388, EC 1.1.1.81). Catalysed by glyoxylate/hydroxypyruvate/2-ketogluconate reductase: ghrB (O9K67_00885); glyoxylate/hydroxypyruvate reductase: ghrA (O9K67_15345).
- D-Glycerate <=> 2-Phospho-D-glycerate. D-Glycerate + ATP <=> 2-Phospho-D-glycerate + ADP (R08572, EC 2.7.1.165). Catalysed by glycerate 2-kinase: O9K67_19990.
- 2-Phosphoglycolate <=> Glycolate. 2-Phosphoglycolate + H2O <=> Glycolate + Orthophosphate (R01334, EC 3.1.3.18). Catalysed by phosphoglycolate phosphatase: gph (O9K67_02060).
- Hydroxypyruvate <=> D-Glycerate. D-Glycerate + NADP+ <=> Hydroxypyruvate + NADPH + H+ (R01392, EC 1.1.1.79, 1.1.1.81). Catalysed by glyoxylate/hydroxypyruvate/2-ketogluconate reductase: ghrB; glyoxylate/hydroxypyruvate reductase: ghrA.
- Uridine <=> alpha-D-Ribose 1-phosphate. Uridine + Orthophosphate <=> Uracil + alpha-D-Ribose 1-phosphate (R01876, EC 2.4.2.2, 2.4.2.3). Catalysed by uridine phosphorylase: udp (O9K67_23510); purine/pyrimidine-nucleoside phosphorylase: ppnP.
- D-Xylulose <=> D-Xylulose 5-phosphate. ATP + D-Xylulose <=> ADP + D-Xylulose 5-phosphate (R01639, EC 2.7.1.17). Catalysed by xylulokinase: xylB (O9K67_00820), xylB (O9K67_07660).
- 5-Carboxy-2-pentenoyl-CoA <=> (3S)-3-Hydroxyadipyl-CoA. 5-Carboxy-2-pentenoyl-CoA + H2O <=> (3S)-3-Hydroxyadipyl-CoA (R06942, EC 4.2.1.17). Catalysed by 3-hydroxyacyl-CoA dehydrogenase / enoyl-CoA hydratase / 3-hydroxybutyryl-CoA epimerase: fadJ; 3-hydroxyacyl-CoA dehydrogenase / enoyl-CoA hydratase / 3-hydroxybutyryl-CoA epimerase / enoyl-CoA isomerase: fadB.
- (3S)-3-Hydroxyadipyl-CoA <=> 3-Oxoadipyl-CoA. (3S)-3-Hydroxyadipyl-CoA + NAD+ <=> 3-Oxoadipyl-CoA + NADH + H+ (R06941, EC 1.1.1.35). Catalysed by 3-hydroxyacyl-CoA dehydrogenase / enoyl-CoA hydratase / 3-hydroxybutyryl-CoA epimerase: fadJ; 3-hydroxyacyl-CoA dehydrogenase / enoyl-CoA hydratase / 3-hydroxybutyryl-CoA epimerase / enoyl-CoA isomerase: fadB.
- 3-Oxoadipyl-CoA <=> Succinyl-CoA. Succinyl-CoA + Acetyl-CoA <=> CoA + 3-Oxoadipyl-CoA (R00829, EC 2.3.1.16). Catalysed by acetyl-CoA acyltransferase: fadI, fadA.
- 3,4-Dihydroxy-L-phenylalanine <=> 4,5-seco-Dopa. 3,4-Dihydroxy-L-phenylalanine + Oxygen <=> 4,5-seco-Dopa (R08836, EC 1.13.11.-). Catalysed by 4,5-DOPA dioxygenase extradiol: ygiD (O9K67_03430).
- Coproporphyrin III <=> Fe-coproporphyrin III. Fe-coproporphyrin III + 2 H+ <=> Coproporphyrin III + Fe2+ (R11329, EC 4.99.1.9). Catalysed by protoporphyrin/coproporphyrin ferrochelatase: hemH.
- L-Leucine <=> 4-Methyl-2-oxopentanoate. L-Leucine + 2-Oxoglutarate <=> 4-Methyl-2-oxopentanoate + L-Glutamate (R01090, EC 2.6.1.42). Catalysed by branched-chain amino acid aminotransferase: ilvE.
- Oxaloacetate <=> L-Aspartate. L-Aspartate + 2-Oxoglutarate <=> Oxaloacetate + L-Glutamate (R00355, EC 2.6.1.1). Catalysed by aspartate aminotransferase: O9K67_16035.
- Pyruvate <=> L-Alanine. L-Alanine + 2-Oxoglutarate <=> Pyruvate + L-Glutamate (R00258, EC 2.6.1.2). Catalysed by alanine-synthesizing transaminase: alaA (O9K67_07770).
- N-Acetyl-L-citrulline <=> L-Citrulline. N-Acetyl-L-citrulline + H2O <=> Acetate + L-Citrulline (R09107, EC 3.5.1.16). Catalysed by acetylornithine deacetylase: argE.
- Indoleglycerol phosphate <=> Indole. Indoleglycerol phosphate <=> Indole + D-Glyceraldehyde 3-phosphate (R02340, EC 4.2.1.20). Catalysed by tryptophan synthase alpha chain: trpA; tryptophan synthase beta chain: trpB.
- Nitrogen <=> Ammonia. 16 ATP + Nitrogen + 8 Reduced ferredoxin + 8 H+ + 16 H2O <=> 16 Orthophosphate + 16 ADP + 8 Oxidized ferredoxin + 2 Ammonia + Hydrogen (R05185, EC 1.18.6.1). Catalysed by nitrogenase molybdenum-iron protein alpha chain: nifD (O9K67_12970); nitrogenase iron protein NifH: nifH (O9K67_12965); nitrogenase molybdenum-iron protein beta chain: nifK (O9K67_12975).
- Acetate <=> Acetyl-CoA. ATP + Acetate + CoA <=> AMP + Diphosphate + Acetyl-CoA (R00235, EC 6.2.1.1). Catalysed by acetyl-CoA synthetase: acs (O9K67_22720).
- CO2 <=> Formate. CO2 + Hydrogen <=> Formate (R12754, EC 1.17.98.5). Catalysed by formate dehydrogenase (hydrogenase) / hydrogen-dependent carbon dioxide reductase: fdhF (O9K67_05260), fdhF (O9K67_22685).
- 5,10-Methylenetetrahydrofolate <=> 5-Methyltetrahydrofolate. 5-Methyltetrahydrofolate + NAD+ <=> 5,10-Methylenetetrahydrofolate + NADH + H+ (R07168, EC 1.5.1.54). Catalysed by methylenetetrahydrofolate reductase (NADH): metF (O9K67_23935).
- Cadaverine <=> 5-Aminopentanal. Cadaverine + 2-Oxoglutarate <=> 5-Aminopentanal + L-Glutamate (R12214, EC 2.6.1.82). Catalysed by putrescine aminotransferase: ygjG (O9K67_03290).
- 5-Aminopentanal <=> 5-Aminopentanoate. 5-Aminopentanal + NAD+ + H2O <=> 5-Aminopentanoate + NADH + H+ (R12215, EC 1.2.1.19). Catalysed by aminobutyraldehyde dehydrogenase: patD (O9K67_12180).
- Thiamin monophosphate <=> Thiamine. Thiamin monophosphate + H2O <=> Thiamine + Orthophosphate (R02135, EC 3.1.3.1, 3.1.3.100). Catalysed by alkaline phosphatase: phoA; ribosome biogenesis GTPase / thiamine phosphate phosphatase: rsgA (O9K67_22385).
- (S)-Allantoin <=> Allantoate. (S)-Allantoin + H2O <=> Allantoate (R02425, EC 3.5.2.5). Catalysed by allantoinase: puuE (O9K67_20055).
- L-Threonine <=> 2-Oxobutanoate. L-Threonine <=> 2-Oxobutanoate + Ammonia (R00996, EC 4.3.1.19). Catalysed by threonine dehydratase: ilvA (O9K67_23780).
- 7,8-Dihydroneopterin 3'-triphosphate <=> 6-Pyruvoyltetrahydropterin. 7,8-Dihydroneopterin 3'-triphosphate <=> 6-Pyruvoyltetrahydropterin + Triphosphate (R04286, EC 4.2.3.12). Catalysed by 6-pyruvoyltetrahydropterin/6-carboxytetrahydropterin synthase: queD.
- Ammonia <=> L-Glutamine. ATP + L-Glutamate + Ammonia <=> ADP + Orthophosphate + L-Glutamine (R00253, EC 6.3.1.2). Catalysed by glutamine synthetase: glnA (O9K67_24275).
- (2R)-3-Sulfolactate <=> 3-Sulfopyruvate. (2R)-3-Sulfolactate + NAD+ <=> 3-Sulfopyruvate + NADH + H+ (R07136, EC 1.1.1.37). Catalysed by malate dehydrogenase: mdh.
- O-Phospho-L-homoserine <=> L-Threonine. O-Phospho-L-homoserine + H2O <=> L-Threonine + Orthophosphate (R01466, EC 4.2.3.1). Catalysed by threonine synthase: thrC (O9K67_21000).
- Reduced FMN <=> FMN. Reduced FMN + NAD+ <=> FMN + NADH + H+ (R05705, EC 1.5.1.41). Catalysed by NAD(P)H-flavin reductase: fre (O9K67_23455).
- Ascorbate <=> L-Ascorbate 6-phosphate. Protein N(pi)-phospho-L-histidine + Ascorbate <=> Protein histidine + L-Ascorbate 6-phosphate (R07671, EC 2.7.1.194). Catalysed by ascorbate PTS system EIIA or EIIAB component: O9K67_12515; ascorbate PTS system EIIC component: O9K67_07720.
- 3-Dehydro-L-gulonate 6-phosphate <=> L-Xylulose 5-phosphate. 3-Dehydro-L-gulonate 6-phosphate + H+ <=> L-Xylulose 5-phosphate + CO2 (R07125, EC 4.1.1.85). Catalysed by 3-dehydro-L-gulonate-6-phosphate decarboxylase: ulaD (O9K67_17705).
- L-Ribulose 5-phosphate <=> D-Xylulose 5-phosphate (R05850, EC 5.1.3.4). Catalysed by L-ribulose-5-phosphate 4-epimerase: araD (O9K67_17695), araD (O9K67_20810).
- D-Galacturonate <=> D-Tagaturonate (R01983, EC 5.3.1.12). Catalysed by glucuronate isomerase: uxaC.
- Acetoacetate <=> (R)-3-Hydroxybutanoate. (R)-3-Hydroxybutanoate + NAD+ <=> Acetoacetate + NADH + H+ (R01361, EC 1.1.1.30). Catalysed by 3-hydroxybutyrate dehydrogenase: O9K67_18685.
- 1-Dephospho-KDO2-lipid A <=> 1-PEtN-KDO2-lipid A. Phosphatidylethanolamine + 1-Dephospho-KDO2-lipid A <=> Diacylglycerol + 1-PEtN-KDO2-lipid A (R12202, EC 2.7.8.43). Catalysed by lipid A ethanolaminephosphotransferase: eptA (O9K67_16945).
- L-Serine <=> Pyruvate. L-Serine <=> Pyruvate + Ammonia (R00220, EC 4.3.1.19). Catalysed by threonine dehydratase: ilvA.
- 8-Amino-7-(carboxyamino)nonanoate <=> Dethiobiotin. 8-Amino-7-(carboxyamino)nonanoate + ATP <=> Dethiobiotin + ADP + Orthophosphate (R12934, EC 6.3.3.3). Catalysed by dethiobiotin synthetase: bioD.
- Decaprenol phosphate + UDP-N-acetyl-D-glucosamine <=> GlcNAc-pyrophosphoryldecaprenol. UDP-N-acetyl-D-glucosamine + Decaprenol phosphate <=> UMP + GlcNAc-pyrophosphoryldecaprenol (R12075, EC 2.7.8.35). Catalysed by UDP-GlcNAc:undecaprenyl-phosphate/decaprenyl-phosphate GlcNAc-1-phosphate transferase: wecA (O9K67_23735).
- 1D-myo-Inositol 3-phosphate <=> myo-Inositol. 1D-myo-Inositol 3-phosphate + H2O <=> myo-Inositol + Orthophosphate (R01187, EC 3.1.3.25). Catalysed by myo-inositol-1(or 4)-monophosphatase: suhB (O9K67_06545).
- L-Arginine <=> Agmatine. L-Arginine <=> Agmatine + CO2 (R00566, EC 4.1.1.19). Catalysed by arginine decarboxylase: speA (O9K67_04060).
- Putrescine <=> gamma-L-Glutamylputrescine. ATP + L-Glutamate + Putrescine <=> ADP + Orthophosphate + gamma-L-Glutamylputrescine (R07414, EC 6.3.1.11). Catalysed by gamma-glutamylputrescine synthase: O9K67_19745.
- (S)-Malate <=> Pyruvate + CO2. (S)-Malate + NADP+ <=> Pyruvate + CO2 + NADPH + H+ (R00216, EC 1.1.1.40). Catalysed by malate dehydrogenase (oxaloacetate-decarboxylating)(NADP+): maeB (O9K67_06975).
- sn-Glycerol 3-phosphate <=> 1-Acyl-sn-glycerol 3-phosphate. sn-Glycerol 3-phosphate + Acyl-CoA <=> 1-Acyl-sn-glycerol 3-phosphate + CoA (R00851, EC 2.3.1.15). Catalysed by glycerol-3-phosphate O-acyltransferase: plsB (O9K67_23015).
- (S)-1-Pyrroline-5-carboxylate <=> L-Proline. L-Proline + NAD+ <=> (S)-1-Pyrroline-5-carboxylate + NADH + H+ (R01248, EC 1.5.1.2). Catalysed by pyrroline-5-carboxylate reductase: proC.
- 1,6-Anhydro-N-acetyl-beta-muramate <=> N-Acetylmuramic acid 6-phosphate. ATP + 1,6-Anhydro-N-acetyl-beta-muramate + H2O <=> ADP + N-Acetylmuramic acid 6-phosphate (R12755, EC 2.7.1.170). Catalysed by anhydro-N-acetylmuramic acid kinase: anmK (O9K67_13810).
- dTDP-4-oxo-6-deoxy-D-glucose <=> dTDP-4-amino-4,6-dideoxy-D-galactose. dTDP-4-amino-4,6-dideoxy-D-galactose + 2-Oxoglutarate <=> dTDP-4-oxo-6-deoxy-D-glucose + L-Glutamate (R04438, EC 2.6.1.59). Catalysed by dTDP-4-amino-4,6-dideoxygalactose transaminase: rffA (O9K67_23710).
- Prephenate <=> L-Arogenate. Oxaloacetate + L-Arogenate <=> L-Aspartate + Prephenate (R01731, EC 2.6.1.57). Catalysed by aromatic-amino-acid transaminase: tyrB.
- Pectin <=> Pectate. Pectin + n H2O <=> n Methanol + Pectate (R02362, EC 3.1.1.11). Catalysed by pectinesterase: O9K67_03800, O9K67_17000.
- L-Ornithine <=> D-Ornithine (R00672, EC 5.1.1.10). Catalysed by amino-acid racemase: O9K67_04530.
- L-Arogenate <=> L-Phenylalanine. L-Arogenate <=> L-Phenylalanine + H2O + CO2 (R00691, EC 4.2.1.51). Catalysed by chorismate mutase / prephenate dehydratase: pheA.
- N-Acetyl-D-glucosamine <=> N-Acetyl-D-glucosamine 6-phosphate. ATP + N-Acetyl-D-glucosamine <=> ADP + N-Acetyl-D-glucosamine 6-phosphate (R01201, EC 2.7.1.59). Catalysed by N-acetylglucosamine kinase: nagK (O9K67_14950).
- N-Acylsphingosine <=> Glucosylceramide. UDP-glucose + N-Acylsphingosine <=> UDP + Glucosylceramide (R01497, EC 2.4.1.80). Catalysed by ceramide glucosyltransferase: O9K67_11400.
- Nitrite <=> Ammonia. Ammonia + 3 NADP+ + 2 H2O <=> Nitrite + 3 NADPH + 3 H+ (R00789, EC 1.7.1.4). Catalysed by nitrite reductase [NAD(P)H]: nirB.
- UDP-glucuronate <=> UDP-D-galacturonate (R01385, EC 5.1.3.6). Catalysed by UDP-glucuronate 4-epimerase: O9K67_08730.
- Hexadecanoic acid <=> Palmitoyl-CoA. ATP + Hexadecanoic acid + CoA <=> AMP + Palmitoyl-CoA + Diphosphate (R01280, EC 6.2.1.3). Catalysed by long-chain-fatty-acid---CoA ligase: fadD (O9K67_10615).
- Ubiquinone + NADH + H+ => Ubiquinol + NAD+. Ubiquinone + NADH + H+ + 4 H+ <=> Ubiquinol + NAD+ + 4 H+ (R11945, EC 7.1.1.2). Catalysed by NADH-quinone oxidoreductase subunit A: nuoA (O9K67_07780); NADH-quinone oxidoreductase subunit B: nuoB (O9K67_07785); NADH-quinone oxidoreductase subunit E: nuoE (O9K67_07795); NADH-quinone oxidoreductase subunit F: nuoF (O9K67_07800); NADH-quinone oxidoreductase subunit G: nuoG (O9K67_07805); NADH-quinone oxidoreductase subunit H: nuoH (O9K67_07810); NADH-quinone oxidoreductase subunit I: nuoI (O9K67_07815); NADH-quinone oxidoreductase subunit J: nuoJ (O9K67_07820); NADH-quinone oxidoreductase subunit K: nuoK (O9K67_07825); NADH-quinone oxidoreductase subunit L: nuoL (O9K67_07830); NADH-quinone oxidoreductase subunit M: nuoM (O9K67_07835); NADH-quinone oxidoreductase subunit N: nuoN (O9K67_07840); NADH-quinone oxidoreductase subunit C/D: nuoC (O9K67_07790).
- D-Ribose 5-phosphate <=> 5-Phospho-alpha-D-ribose 1-diphosphate. ATP + D-Ribose 5-phosphate <=> AMP + 5-Phospho-alpha-D-ribose 1-diphosphate (R01049, EC 2.7.6.1). Catalysed by ribose-phosphate pyrophosphokinase: prs (O9K67_02165), prs (O9K67_11260).
- 2-Oxoadipate <=> Glutaryl-CoA. 2-Oxoadipate + CoA + NAD+ <=> Glutaryl-CoA + CO2 + NADH + H+ (R01933, EC 1.2.1.-). Catalysed by dihydrolipoyl dehydrogenase: lpdA; 2-oxoglutarate dehydrogenase E2 component (dihydrolipoamide succinyltransferase): odhB.
- Malonyl-[acyl-carrier protein] + Hexadecanoyl-[acp] <=> 3-Oxostearoyl-[acp]. Hexadecanoyl-[acp] + Malonyl-[acyl-carrier protein] <=> 3-Oxostearoyl-[acp] + Acyl-carrier protein + CO2 (R07762, EC 2.3.1.179). Catalysed by 3-oxoacyl-[acyl-carrier-protein] synthase II: fabF.
- 3-Oxostearoyl-[acp] <=> (3R)-3-Hydroxyoctadecanoyl-[acyl-carrier protein]. 3-Oxostearoyl-[acp] + NADPH + H+ <=> (3R)-3-Hydroxyoctadecanoyl-[acyl-carrier protein] + NADP+ (R07763, EC 1.1.1.100). Catalysed by 3-oxoacyl-[acyl-carrier protein] reductase: O9K67_01580, O9K67_09735.
- (3R)-3-Hydroxyoctadecanoyl-[acyl-carrier protein] <=> (2E)-Octadecenoyl-[acp]. (3R)-3-Hydroxyoctadecanoyl-[acyl-carrier protein] <=> (2E)-Octadecenoyl-[acp] + H2O (R07764, EC 2.3.1.-, 4.2.1.-). Catalysed by 3-hydroxyacyl-[acyl-carrier-protein] dehydratase: fabZ.
- (2E)-Octadecenoyl-[acp] <=> Octadecanoyl-[acyl-carrier protein]. (2E)-Octadecenoyl-[acp] + NADH + H+ <=> Octadecanoyl-[acyl-carrier protein] + NAD+ (R07765, EC 1.3.1.9). Catalysed by enoyl-[acyl-carrier protein] reductase I: fabI.
- Octanoic acid <=> [Lipoyl-carrier protein E2]-N6-octanoyl-L-lysine. ATP + Octanoic acid + Lipoyl-carrier protein E2 <=> [Lipoyl-carrier protein E2]-N6-octanoyl-L-lysine + AMP + Diphosphate (R12429, EC 6.3.1.20). Catalysed by lipoate---protein ligase: lplA (O9K67_21105).
- Retinol <=> Retinal. Retinol + NAD+ <=> Retinal + NADH + H+ (R02124, EC 1.1.1.1). Catalysed by S-(hydroxymethyl)glutathione dehydrogenase / alcohol dehydrogenase: O9K67_12000; alcohol dehydrogenase, propanol-preferring: adhP (O9K67_10970).
- CoA <=> Acyl-carrier protein. CoA + Apo-[acyl-carrier protein] <=> Adenosine 3',5'-bisphosphate + Acyl-carrier protein (R01625, EC 2.7.8.7, 2.7.8.-). Catalysed by holo-[acyl-carrier protein] synthase: acpS (O9K67_06445); enterobactin synthetase component D / holo-[acyl-carrier protein] synthase: O9K67_03855, entD (O9K67_18255); 4'-phosphopantetheinyl transferase: acpT (O9K67_01570).
- Acyl-carrier protein <=> Pantetheine 4'-phosphate. Acyl-carrier protein + H2O <=> Pantetheine 4'-phosphate + Apo-[acyl-carrier protein] (R01623, EC 3.1.4.14). Catalysed by acyl carrier protein phosphodiesterase: acpH (O9K67_19395).
- Pantetheine 4'-phosphate <=> Dephospho-CoA. Dephospho-CoA + H2O <=> Pantetheine 4'-phosphate + AMP (R03036, EC 3.6.1.9). Catalysed by nucleoside triphosphate diphosphatase: mazG (O9K67_19970).
- Acetoacetyl-CoA <=> Acetoacetate. Succinyl-CoA + Acetoacetate <=> Succinate + Acetoacetyl-CoA (R00410, EC 2.8.3.5). Catalysed by 3-oxoacid CoA-transferase subunit A: O9K67_18665; 3-oxoacid CoA-transferase subunit B: O9K67_18670.
- Acetoacetyl-CoA <=> Acetoacetate. Acetoacetyl-CoA + Acetate <=> Acetoacetate + Acetyl-CoA (R01359, EC 2.8.3.8). Catalysed by acetate CoA-transferase: O9K67_09365.
